Atrazine degradation in an organism or community that the file does not name
Subsystem of Bacillus_SEED_model (Waschina/gapseqEval), a genome-scale metabolic model of an organism or community that the file does not name. It holds 4 reactions and 3 genes.
The model file names no subsystems; reactions are grouped by the subsystem or pathway that their identifiers have in BiGG, VMH, KEGG or MetaCyc, so a group may be only a fragment of its pathway.

- H2O + H+ + Cyromazine ⇌ NH3 + N-Cyclopropylammeline in the cytosol_0. rxn04779 (EC 3.5.4.-), encoded by 6666666.524380.peg.2752.
- H2O + H+ + N-Cyclopropylammeline ⇌ NH3 + N-Cyclopropylammelide in the cytosol_0. rxn04780 (EC 3.5.4.-), encoded by 6666666.524380.peg.2752.
- H2O + H+ + N-Cyclopropylammelide ⇌ Cyanuric acid + Cyclopropylamine in the cytosol_0. rxn04781 (EC 3.5.4.-), encoded by 6666666.524380.peg.2752.
- H2O + Biuret ⇌ NH3 + Allophanate in the cytosol_0. biuret amidohydrolase (EC 3.5.1.84), encoded by 6666666.524380.peg.1571 or 6666666.524380.peg.1694.